A KEGG organism pathway
Organism: Legionella waltersii (Prokaryotes > Bacteria > other Gammaproteobacteria > Legionella) (part 2 of 2)
Projected from a reference pathway through KEGG orthologs, so not all of it need apply to this organism.

Further reactions
- D-Fructose 6-phosphate <=> D-Fructose 1,6-bisphosphate. ATP + D-Fructose 6-phosphate <=> ADP + D-Fructose 1,6-bisphosphate (R00756, EC 2.7.1.11). Catalysed by ATP-dependent phosphofructokinase / diphosphate-dependent phosphofructokinase: pfkA (SAMEA4504053_1354).
- (S)-Malate <=> Pyruvate + CO2. (S)-Malate + NADP+ <=> Pyruvate + CO2 + NADPH + H+ (R00216, EC 1.1.1.40). Catalysed by malate dehydrogenase (oxaloacetate-decarboxylating)(NADP+): maeB (SAMEA4504053_0986).
- Fumarate + Acetoacetate <=> 4-Fumarylacetoacetate. Acetoacetate + Fumarate <=> 4-Fumarylacetoacetate + H2O (R01364, EC 3.7.1.2). Catalysed by fumarylacetoacetate (FAA) hydrolase: SAMEA4504053_2516.
- (S)-Malate <=> Glyoxylate. (S)-Malate + CoA <=> Acetyl-CoA + H2O + Glyoxylate (R00472, EC 2.3.3.9). Catalysed by malate synthase: aceB (SAMEA4504053_1448).
- Pyruvate <=> Phosphoenolpyruvate. ATP + Pyruvate <=> ADP + Phosphoenolpyruvate (R00200, EC 2.7.1.40). Catalysed by pyruvate kinase: pykF (SAMEA4504053_0162).
- Pyruvate <=> Acetyl-CoA. Pyruvate + CoA + NAD+ <=> Acetyl-CoA + CO2 + NADH + H+ (R00209, EC 1.2.1.104). Catalysed by pyruvate dehydrogenase E1 component: aceE (SAMEA4504053_1736); dihydrolipoyl dehydrogenase: lpdA (SAMEA4504053_1734); pyruvate dehydrogenase E2 component (dihydrolipoyllysine-residue acetyltransferase): aceF (SAMEA4504053_1735).
- Succinate semialdehyde <=> Succinate. Succinate semialdehyde + NAD+ + H2O <=> Succinate + NADH + H+ (R00713, EC 1.2.1.16). Catalysed by succinate-semialdehyde dehydrogenase / glutarate-semialdehyde dehydrogenase: sad_1.
- Succinate semialdehyde <=> Succinate. Succinate semialdehyde + NADP+ + H2O <=> Succinate + NADPH + H+ (R00714, EC 1.2.1.16, 1.2.1.79). Catalysed by succinate-semialdehyde dehydrogenase / glutarate-semialdehyde dehydrogenase: sad_1.
- (S)-3-Hydroxybutanoyl-CoA <=> Acetoacetyl-CoA. (S)-3-Hydroxybutanoyl-CoA + NADP+ <=> Acetoacetyl-CoA + NADPH + H+ (R01976, EC 1.1.1.157). Catalysed by 3-hydroxybutyryl-CoA dehydrogenase: fadB.
- L-Glutamate <=> 2-Oxoglutarate. L-Glutamate + NAD+ + H2O <=> 2-Oxoglutarate + Ammonia + NADH + H+ (R00243, EC 1.4.1.2). Catalysed by glutamate dehydrogenase: gdhB (SAMEA4504053_1809).
- 2-Oxoglutarate <=> Succinyl-CoA. 2-Oxoglutarate + CoA + NAD+ <=> Succinyl-CoA + CO2 + NADH + H+ (R08549, EC 1.2.1.105). Catalysed by 2-oxoglutarate dehydrogenase E1 component: sucA (SAMEA4504053_0862); dihydrolipoyl dehydrogenase: lpdA; 2-oxoglutarate dehydrogenase E2 component (dihydrolipoamide succinyltransferase): sucB (SAMEA4504053_0863).
- 4-Aminobutanoate <=> Succinate semialdehyde. 4-Aminobutanoate + 2-Oxoglutarate <=> Succinate semialdehyde + L-Glutamate (R01648, EC 2.6.1.19). Catalysed by 4-aminobutyrate aminotransferase / (S)-3-amino-2-methylpropionate transaminase / 5-aminovalerate transaminase: gabT.
- L-Glutamate <=> L-Glutamyl-tRNA(Glu). tRNA(Glu) + L-Glutamate + ATP <=> L-Glutamyl-tRNA(Glu) + Diphosphate + AMP (R05578, EC 6.1.1.17). Catalysed by glutamyl-tRNA synthetase: gltX (SAMEA4504053_1356).
- L-Glutamyl-tRNA(Glu) <=> (S)-4-Amino-5-oxopentanoate. L-Glutamyl-tRNA(Glu) + NADPH + H+ <=> (S)-4-Amino-5-oxopentanoate + tRNA(Glu) + NADP+ (R04109, EC 1.2.1.70). Catalysed by glutamyl-tRNA reductase: hemA (SAMEA4504053_2573).
- (S)-4-Amino-5-oxopentanoate <=> 5-Aminolevulinate. 5-Aminolevulinate <=> (S)-4-Amino-5-oxopentanoate (R02272, EC 5.4.3.8). Catalysed by glutamate-1-semialdehyde 2,1-aminomutase: hemL_1 (SAMEA4504053_1766), hemL_2 (SAMEA4504053_1885).
- 5-Aminolevulinate <=> Porphobilinogen. 2 5-Aminolevulinate <=> Porphobilinogen + 2 H2O (R00036, EC 4.2.1.24). Catalysed by porphobilinogen synthase: hemB (SAMEA4504053_1997).
- Porphobilinogen <=> Hydroxymethylbilane. 4 Porphobilinogen + H2O <=> Hydroxymethylbilane + 4 Ammonia (R00084, EC 2.5.1.61). Catalysed by hydroxymethylbilane synthase: hemC (SAMEA4504053_3241).
- Hydroxymethylbilane <=> Uroporphyrinogen III. Hydroxymethylbilane <=> Uroporphyrinogen III + H2O (R03165, EC 4.2.1.75). Catalysed by uroporphyrinogen-III synthase: SAMEA4504053_3242.
- Uroporphyrinogen III <=> Precorrin 2. 2 S-Adenosyl-L-methionine + Uroporphyrinogen III <=> 2 S-Adenosyl-L-homocysteine + Precorrin 2 (R03194, EC 2.1.1.107). Catalysed by uroporphyrin-III C-methyltransferase: hemX (SAMEA4504053_3243).
- Isocitrate <=> Glyoxylate. Isocitrate <=> Succinate + Glyoxylate (R00479, EC 4.1.3.1). Catalysed by isocitrate/methylisocitrate lyase: prpB_1.
- D-Fructose 6-phosphate <=> D-Erythrose 4-phosphate. D-Fructose 6-phosphate + Orthophosphate <=> Acetyl phosphate + D-Erythrose 4-phosphate + H2O (R00761, EC 4.1.2.22). Catalysed by xylulose-5-phosphate/fructose-6-phosphate phosphoketolase: xfp (SAMEA4504053_0199).
- D-Fructose 6-phosphate <=> D-Fructose 1,6-bisphosphate. Diphosphate + D-Fructose 6-phosphate <=> Orthophosphate + D-Fructose 1,6-bisphosphate (R00764, EC 2.7.1.90). Catalysed by ATP-dependent phosphofructokinase / diphosphate-dependent phosphofructokinase: pfkA.
- D-Ribose 5-phosphate <=> 5-Phospho-alpha-D-ribose 1-diphosphate. ATP + D-Ribose 5-phosphate <=> AMP + 5-Phospho-alpha-D-ribose 1-diphosphate (R01049, EC 2.7.6.1). Catalysed by ribose-phosphate pyrophosphokinase: prs (SAMEA4504053_0200), prsA (SAMEA4504053_0872).
- D-Lysine <=> 6-Amino-2-oxohexanoate. D-Lysine + 2-Oxo acid <=> 6-Amino-2-oxohexanoate + D-Amino acid (R02851, EC 2.6.1.21). Catalysed by D-alanine transaminase: dat (SAMEA4504053_1742).
- Hydrogen sulfide + O-Acetyl-L-serine <=> Acetate + L-Cysteine. O-Acetyl-L-serine + Hydrogen sulfide <=> L-Cysteine + Acetate (R00897, EC 2.5.1.47). Catalysed by cysteine synthase: cbs (SAMEA4504053_3463).
- L-Serine <=> 5,10-Methylenetetrahydromethanopterin. L-Serine + 5,6,7,8-Tetrahydromethanopterin <=> 5,10-Methylenetetrahydromethanopterin + Glycine + H2O (R09099, EC 2.1.2.1). Catalysed by glycine hydroxymethyltransferase: glyA.
- 2-Phospho-D-glycerate <=> 3-Phospho-D-glycerate (R01518, EC 5.4.2.12). Catalysed by 2,3-bisphosphoglycerate-independent phosphoglycerate mutase: gpmI (SAMEA4504053_0795).
- alpha-D-Glucose 6-phosphate <=> beta-D-Fructose 6-phosphate (R02740, EC 5.3.1.9). Catalysed by glucose-6-phosphate isomerase: pgi.
- Homogentisate <=> 4-Maleylacetoacetate. Homogentisate + Oxygen <=> 4-Maleylacetoacetate (R02519, EC 1.13.11.5). Catalysed by homogentisate 1,2-dioxygenase: hmgA (SAMEA4504053_1479).
- 4-Maleylacetoacetate <=> 4-Fumarylacetoacetate (R03181, EC 5.2.1.2). Catalysed by maleylacetoacetate isomerase: maiA (SAMEA4504053_2517).
- 4-Hydroxybenzoate <=> Phenol. 4-Hydroxybenzoate <=> Phenol + CO2 (R01238, EC 4.1.1.61). Catalysed by flavin prenyltransferase: ubiX (SAMEA4504053_3413).
- Formate <=> CO2. Formate + NAD+ <=> H+ + CO2 + NADH (R00519, EC 1.17.1.9). Catalysed by formate dehydrogenase: SAMEA4504053_1696.
- L-Aspartate 4-semialdehyde <=> (2S,4S)-4-Hydroxy-2,3,4,5-tetrahydrodipicolinate. L-Aspartate 4-semialdehyde + Pyruvate <=> (2S,4S)-4-Hydroxy-2,3,4,5-tetrahydrodipicolinate + H2O (R10147, EC 4.3.3.7). Catalysed by 4-hydroxy-tetrahydrodipicolinate synthase: dapA (SAMEA4504053_2553).
- 3-Hydroxypimeloyl-CoA <=> 3-Oxopimeloyl-CoA. 3-Hydroxypimeloyl-CoA + NAD+ <=> 3-Oxopimeloyl-CoA + NADH + H+ (R05305, EC 1.1.1.35). Catalysed by 3-hydroxyacyl-CoA dehydrogenase / enoyl-CoA hydratase / 3-hydroxybutyryl-CoA epimerase: yfcX; 3-hydroxyacyl-CoA dehydrogenase: SAMEA4504053_1529.
- 3-Oxopimeloyl-CoA <=> Glutaryl-CoA. 3-Oxopimeloyl-CoA + CoA <=> Glutaryl-CoA + Acetyl-CoA (R05586, EC 2.3.1.16). Catalysed by acetyl-CoA acyltransferase: pcaF_1.
- Ammonia <=> L-Glutamine. ATP + L-Glutamate + Ammonia <=> ADP + Orthophosphate + L-Glutamine (R00253, EC 6.3.1.2). Catalysed by glutamine synthetase: glnA (SAMEA4504053_1538), puuA (SAMEA4504053_2496).
- Acrylic acid <=> Acrylamide. Acrylic acid + Ammonia <=> Acrylamide + H2O (R05551, EC 3.5.1.4). Catalysed by amidase: gatA_2 (SAMEA4504053_2418), nylA (SAMEA4504053_3380).
- (R)-Lactate <=> Pyruvate. (R)-Lactate + NAD+ <=> Pyruvate + NADH + H+ (R00704, EC 1.1.1.28). Catalysed by D-lactate dehydrogenase: ldhA (SAMEA4504053_1693).
- Ethanol <=> Acetaldehyde. Ethanol + NADP+ <=> Acetaldehyde + NADPH + H+ (R00746, EC 1.1.1.2). Catalysed by alcohol dehydrogenase (NADP+): adhP (SAMEA4504053_2853).
- D-Fructose 1-phosphate <=> Glycerone phosphate. D-Fructose 1-phosphate <=> Glycerone phosphate + D-Glyceraldehyde (R02568, EC 4.1.2.13). Catalysed by fructose-bisphosphate aldolase, class I: SAMEA4504053_0775.
- beta-D-Glucose <=> beta-D-Glucose 6-phosphate. ATP + beta-D-Glucose <=> ADP + beta-D-Glucose 6-phosphate (R01600, EC 2.7.1.2). Catalysed by glucokinase: glk (SAMEA4504053_0736).
- alpha-D-Glucose <=> alpha-D-Glucose 6-phosphate. ATP + alpha-D-Glucose <=> ADP + alpha-D-Glucose 6-phosphate (R01786, EC 2.7.1.2). Catalysed by glucokinase: glk.
- D-Glucose 1-phosphate <=> alpha-D-Glucose 6-phosphate (R00959, EC 5.4.2.2). Catalysed by phosphomannomutase / phosphoglucomutase: manB (SAMEA4504053_0947).
- myo-Inositol <=> 2,4,6/3,5-Pentahydroxycyclohexanone. myo-Inositol + NAD+ <=> 2,4,6/3,5-Pentahydroxycyclohexanone + NADH + H+ (R01183, EC 1.1.1.18). Catalysed by myo-inositol 2-dehydrogenase / D-chiro-inositol 1-dehydrogenase: iolG_1 (SAMEA4504053_1099), idhA (SAMEA4504053_1689).
- 2,4,6/3,5-Pentahydroxycyclohexanone <=> 3D-3,5/4-Trihydroxycyclohexane-1,2-dione. 2,4,6/3,5-Pentahydroxycyclohexanone <=> 3D-3,5/4-Trihydroxycyclohexane-1,2-dione + H2O (R02782, EC 4.2.1.44). Catalysed by inosose dehydratase: iolE (SAMEA4504053_1692).
- 3D-3,5/4-Trihydroxycyclohexane-1,2-dione <=> 5-Deoxy-D-glucuronate. 3D-3,5/4-Trihydroxycyclohexane-1,2-dione + H2O <=> 5-Deoxy-D-glucuronate (R08603, EC 3.7.1.22). Catalysed by 3D-(3,5/4)-trihydroxycyclohexane-1,2-dione acylhydrolase (decyclizing): iolD (SAMEA4504053_1691).
- 2-Deoxy-5-keto-D-gluconic acid <=> 2-Deoxy-5-keto-D-gluconic acid 6-phosphate. 2-Deoxy-5-keto-D-gluconic acid + ATP <=> 2-Deoxy-5-keto-D-gluconic acid 6-phosphate + ADP (R05661, EC 2.7.1.92). Catalysed by 5-dehydro-2-deoxygluconokinase: iolCB (SAMEA4504053_1690).
- Pyridoxamine <=> Pyridoxal. Pyridoxamine + H2O + Oxygen <=> Pyridoxal + Ammonia + Hydrogen peroxide (R01710, EC 1.4.3.5). Catalysed by pyridoxamine 5'-phosphate oxidase: pdxH_1 (SAMEA4504053_0866), pdxH_2 (SAMEA4504053_3029).
- Pyridoxine <=> Pyridoxal. Pyridoxine + Oxygen <=> Pyridoxal + Hydrogen peroxide (R01711, EC 1.4.3.5). Catalysed by pyridoxamine 5'-phosphate oxidase: pdxH_1, pdxH_2.
- L-Homoserine <=> O-Phospho-L-homoserine. ATP + L-Homoserine <=> ADP + O-Phospho-L-homoserine (R01771, EC 2.7.1.39). Catalysed by homoserine kinase: thrB (SAMEA4504053_1310).
- O-Phospho-L-homoserine <=> L-Threonine. O-Phospho-L-homoserine + H2O <=> L-Threonine + Orthophosphate (R01466, EC 4.2.3.1). Catalysed by threonine synthase: thrC (SAMEA4504053_1309).
- L-Homoserine <=> L-Aspartate 4-semialdehyde. L-Homoserine + NAD+ <=> L-Aspartate 4-semialdehyde + NADH + H+ (R01773, EC 1.1.1.3). Catalysed by bifunctional aspartokinase / homoserine dehydrogenase 1: thrA.
- L-Homoserine <=> L-Aspartate 4-semialdehyde. L-Homoserine + NADP+ <=> L-Aspartate 4-semialdehyde + NADPH + H+ (R01775, EC 1.1.1.3). Catalysed by bifunctional aspartokinase / homoserine dehydrogenase 1: thrA.
- N-Succinyl-LL-2,6-diaminoheptanedioate <=> LL-2,6-Diaminoheptanedioate. N-Succinyl-LL-2,6-diaminoheptanedioate + H2O <=> Succinate + LL-2,6-Diaminoheptanedioate (R02734, EC 3.5.1.18). Catalysed by succinyl-diaminopimelate desuccinylase: dapE_1 (SAMEA4504053_1216).
- LL-2,6-Diaminoheptanedioate <=> meso-2,6-Diaminoheptanedioate (R02735, EC 5.1.1.7). Catalysed by diaminopimelate epimerase: dapF (SAMEA4504053_0685).
- meso-2,6-Diaminoheptanedioate <=> L-Lysine. meso-2,6-Diaminoheptanedioate <=> L-Lysine + CO2 (R00451, EC 4.1.1.20). Catalysed by bifunctional diaminopimelate decarboxylase / aspartate kinase: lysC.
- 3-Hydroxy-3-(4-methylpent-3-en-1-yl)glutaryl-CoA <=> 7-Methyl-3-oxo-6-octenoyl-CoA. 3-Hydroxy-3-(4-methylpent-3-en-1-yl)glutaryl-CoA <=> 7-Methyl-3-oxo-6-octenoyl-CoA + Acetate (R08090, EC 4.1.3.4). Catalysed by hydroxymethylglutaryl-CoA lyase: leuA (SAMEA4504053_2022).
- 7-Methyl-3-oxo-6-octenoyl-CoA <=> 5-Methylhex-4-enoyl-CoA + Acetyl-CoA. 7-Methyl-3-oxo-6-octenoyl-CoA + CoA <=> 5-Methylhex-4-enoyl-CoA + Acetyl-CoA (R08091, EC 2.3.1.16). Catalysed by acetyl-CoA acyltransferase: pcaF_1.
- (2E)-5-Methylhexa-2,4-dienoyl-CoA <=> 3-Hydroxy-5-methylhex-4-enoyl-CoA. (2E)-5-Methylhexa-2,4-dienoyl-CoA + H2O <=> 3-Hydroxy-5-methylhex-4-enoyl-CoA (R08093, EC 4.2.1.17). Catalysed by 3-hydroxyacyl-CoA dehydrogenase / enoyl-CoA hydratase / 3-hydroxybutyryl-CoA epimerase: yfcX.
- 3-Hydroxy-5-methylhex-4-enoyl-CoA <=> 5-Methyl-3-oxo-4-hexenoyl-CoA. 3-Hydroxy-5-methylhex-4-enoyl-CoA + NAD+ <=> 5-Methyl-3-oxo-4-hexenoyl-CoA + NADH + H+ (R08094, EC 1.1.1.35). Catalysed by 3-hydroxyacyl-CoA dehydrogenase / enoyl-CoA hydratase / 3-hydroxybutyryl-CoA epimerase: yfcX.
- 5-Methyl-3-oxo-4-hexenoyl-CoA <=> 3-Methylcrotonyl-CoA. 5-Methyl-3-oxo-4-hexenoyl-CoA + CoA <=> 3-Methylcrotonyl-CoA + Acetyl-CoA (R08095, EC 2.3.1.16). Catalysed by acetyl-CoA acyltransferase: pcaF_1.
- O-Phospho-L-serine <=> 3-Phosphonooxypyruvate. O-Phospho-L-serine + 2-Oxoglutarate <=> 3-Phosphonooxypyruvate + L-Glutamate (R04173, EC 2.6.1.52). Catalysed by phosphoserine aminotransferase: serC (SAMEA4504053_1591).
- 2,3,4,5-Tetrahydrodipicolinate <=> (2S,4S)-4-Hydroxy-2,3,4,5-tetrahydrodipicolinate. 2,3,4,5-Tetrahydrodipicolinate + NAD+ + H2O <=> (2S,4S)-4-Hydroxy-2,3,4,5-tetrahydrodipicolinate + NADH + H+ (R04198, EC 1.17.1.8). Catalysed by 4-hydroxy-tetrahydrodipicolinate reductase: dapB (SAMEA4504053_0156).
- 2,3,4,5-Tetrahydrodipicolinate <=> (2S,4S)-4-Hydroxy-2,3,4,5-tetrahydrodipicolinate. 2,3,4,5-Tetrahydrodipicolinate + NADP+ + H2O <=> (2S,4S)-4-Hydroxy-2,3,4,5-tetrahydrodipicolinate + NADPH + H+ (R04199, EC 1.17.1.8). Catalysed by 4-hydroxy-tetrahydrodipicolinate reductase: dapB.
- 2,3,4,5-Tetrahydrodipicolinate <=> N-Succinyl-2-L-amino-6-oxoheptanedioate. Succinyl-CoA + 2,3,4,5-Tetrahydrodipicolinate + H2O <=> CoA + N-Succinyl-2-L-amino-6-oxoheptanedioate (R04365, EC 2.3.1.117). Catalysed by 2,3,4,5-tetrahydropyridine-2,6-dicarboxylate N-succinyltransferase: dapD (SAMEA4504053_1217).
- N-Succinyl-LL-2,6-diaminoheptanedioate <=> N-Succinyl-2-L-amino-6-oxoheptanedioate. N-Succinyl-LL-2,6-diaminoheptanedioate + 2-Oxoglutarate <=> N-Succinyl-2-L-amino-6-oxoheptanedioate + L-Glutamate (R04475, EC 2.6.1.17). Catalysed by acetylornithine/N-succinyldiaminopimelate aminotransferase: argD (SAMEA4504053_3480).
- Benzoylacetyl-CoA <=> Benzoyl-CoA. Benzoylacetyl-CoA + CoA <=> Benzoyl-CoA + Acetyl-CoA (R05506, EC 2.3.1.16). Catalysed by acetyl-CoA acyltransferase: pcaF_1.
- 2-Phenylacetamide <=> Phenylacetic acid. 2-Phenylacetamide + H2O <=> Phenylacetic acid + Ammonia (R02540, EC 3.5.1.4). Catalysed by amidase: gatA_2, nylA.
- Benzamide <=> Benzoate. Benzamide + H2O <=> Benzoate + Ammonia (R05590, EC 3.5.1.4). Catalysed by amidase: gatA_2, nylA.
- Trinitrotoluene <=> 4-Hydroxylamino-2,6-dinitrotoluene. Trinitrotoluene + 2 NADPH + 2 H+ <=> 4-Hydroxylamino-2,6-dinitrotoluene + 2 NADP+ + H2O (R08014, EC 1.-.-.-). Catalysed by N-ethylmaleimide reductase: nemA (SAMEA4504053_3230).
- Trinitrotoluene <=> 4-Hydroxylamino-2,6-dinitrotoluene. Trinitrotoluene + 2 NADH + 2 H+ <=> 4-Hydroxylamino-2,6-dinitrotoluene + 2 NAD+ + H2O (R08017, EC 1.-.-.-). Catalysed by N-ethylmaleimide reductase: nemA.
- Trinitrotoluene <=> 2-Hydroxylamino-4,6-dinitrotoluene. Trinitrotoluene + 2 NADH + 2 H+ <=> 2-Hydroxylamino-4,6-dinitrotoluene + 2 NAD+ + H2O (R08042, EC 1.-.-.-). Catalysed by N-ethylmaleimide reductase: nemA.
- L-Fucose <=> L-Fucono-1,5-lactone. L-Fucose + NAD+ <=> L-Fucono-1,5-lactone + NADH + H+ (R08926, EC 1.1.1.122). Catalysed by D-threo-aldose 1-dehydrogenase: pld1 (SAMEA4504053_1259).
- 1D-chiro-Inositol <=> 1-Keto-D-chiro-inositol. 1D-chiro-Inositol + NAD+ <=> 1-Keto-D-chiro-inositol + NADH + H+ (R09951, EC 1.1.1.369). Catalysed by myo-inositol 2-dehydrogenase / D-chiro-inositol 1-dehydrogenase: iolG_1, idhA.
- 3,24-Dioxocholest-4-en-26-oyl-CoA <=> 3-Oxochol-4-en-24-oyl-CoA. 3,24-Dioxocholest-4-en-26-oyl-CoA + CoA <=> 3-Oxochol-4-en-24-oyl-CoA + Propanoyl-CoA (R13467, EC 2.3.1.16). Catalysed by acetyl-CoA acyltransferase: pcaF_1.
- 3,22-Dioxochol-4-en-24-oyl-CoA <=> 3-Oxopregnene-20-carboxyl-CoA. 3,22-Dioxochol-4-en-24-oyl-CoA + CoA <=> 3-Oxopregnene-20-carboxyl-CoA + Acetyl-CoA (R13471, EC 2.3.1.16). Catalysed by acetyl-CoA acyltransferase: pcaF_1.
- 3-[(3aS,4S,5R,7aS)-5-Hydroxy-7a-methyl-1-oxooctahydro-1H-inden-4-yl]-3-oxopropanoyl-CoA <=> (3aS,4S,5R,7aS)-5-Hydroxy-7a-methyl-1-oxooctahydro-1H-indene-4-carboxyl-CoA + Acetyl-CoA. 3-[(3aS,4S,5R,7aS)-5-Hydroxy-7a-methyl-1-oxooctahydro-1H-inden-4-yl]-3-oxopropanoyl-CoA + CoA <=> (3aS,4S,5R,7aS)-5-Hydroxy-7a-methyl-1-oxooctahydro-1H-indene-4-carboxyl-CoA + Acetyl-CoA (R13479, EC 2.3.1.16). Catalysed by acetyl-CoA acyltransferase: pcaF_1.
- 9-Carboxy-6-methyl-3,7-dioxononanoyl-CoA <=> 7-Carboxy-4-methyl-5-oxoheptanoyl-CoA. 9-Carboxy-6-methyl-3,7-dioxononanoyl-CoA + CoA <=> 7-Carboxy-4-methyl-5-oxoheptanoyl-CoA + Acetyl-CoA (R13483, EC 2.3.1.16). Catalysed by acetyl-CoA acyltransferase: pcaF_1.

Other genes on the map
- lidA (SAMEA4504053_2231): Dot/Icm system substrate protein LidA [K15481]

This pathway is Microbial metabolism in diverse environments - Legionella waltersii.
KEGG pathway lwa01120

Modules complete in this genome
- Entner-Doudoroff pathway, glucose-6P => glyceraldehyde-3P + pyruvate (M00008)
- Phosphate acetyltransferase-acetate kinase pathway, acetyl-CoA => acetate (M00579)
- Methylcitrate cycle (M00982)

Related pathways
- Glycolysis / Gluconeogenesis; Citrate cycle (TCA cycle); Pentose phosphate pathway; Fructose and mannose metabolism; Purine metabolism; Glycine, serine and threonine metabolism; Lysine biosynthesis; Lysine degradation; Tyrosine metabolism; Phenylalanine metabolism; Benzoate degradation; Inositol phosphate metabolism; Pyruvate metabolism; Aminobenzoate degradation; Glyoxylate and dicarboxylate metabolism; Nitrotoluene degradation; Styrene degradation; Methane metabolism; Carbon fixation by Calvin cycle; Other carbon fixation pathways; Vitamin B6 metabolism; Nicotinate and nicotinamide metabolism; Pinene, camphor and geraniol degradation; Nitrogen metabolism; Caprolactam degradation; Steroid degradation
